GCA_014131695.1 (dienerlab/2026_strain_course): pyrimidine deoxyribonucleotide phosphorylation
Organism: an organism or community that the file does not name
20 reactions and 4 genes.

- ATP + 2'-Deoxy-5-hydroxymethylcytidine-5'-diphosphate <=> ADP + 2'-Deoxy-5-hydroxymethylcytidine-5'-triphosphate in the cytosol. ATP:2'-deoxy-5-hydroxymethylcytidine-5'-diphosphate phosphotransferase (EC 2.7.4.6), no gene assigned.
- ADP + 2'-Deoxy-5-hydroxymethylcytidine-5'-diphosphate <=> H+ + ATP + 5-Hydroxymethyldeoxycytidylate in the cytosol. ATP:5-hydroxymethyldeoxycytidylate phosphotransferase (EC 2.7.4.12, 2.7.4.13, 2.7.4.9), encoded by CP036346_1_34.
- ATP + UDP <=> ADP + UTP in the cytosol. ATP:UDP phosphotransferase (EC 2.7.4.6), no gene assigned.
- H+ + ATP + UMP <=> ADP + UDP in the cytosol. ATP:UMP phosphotransferase (EC 2.7.4.22, 2.7.4.14), encoded by CP036346_1_1466 or CP036346_1_969.
- ATP + GDP <=> ADP + GTP in the cytosol. ATP:GDP phosphotransferase (EC 2.7.4.6), no gene assigned.
- ATP + NDP <=> ADP + NTP in the cytosol. ATP:nucleoside-diphosphate phosphotransferase (EC 2.7.4.6), no gene assigned.
- H+ + ATP + CMP => ADP + CDP in the cytosol. ATP:CMP phosphotransferase (EC 2.7.4.22, 2.7.4.14), encoded by CP036346_1_1466 or CP036346_1_969.
- ATP + CDP <=> ADP + CTP in the cytosol. ATP:CDP phosphotransferase (EC 2.7.4.6), no gene assigned.
- ATP + IDP <=> ADP + ITP in the cytosol. ATP:IDP phosphotransferase (EC 2.7.4.6), no gene assigned.
- ATP + dADP <=> ADP + dATP in the cytosol. ATP:dADP phosphotransferase (EC 2.7.4.6), no gene assigned.
- H+ + ATP + dCMP <=> ADP + dCDP in the cytosol. ATP:dCMP phosphotransferase (EC 2.7.4.22, 2.7.4.14), encoded by CP036346_1_1466 or CP036346_1_969.
- ATP + dCDP <=> ADP + dCTP in the cytosol. ATP:dCDP phosphotransferase (EC 2.7.4.6), no gene assigned.
- H+ + ATP + dGMP <=> ADP + dGDP in the cytosol. ATP:(d)GMP phosphotransferase (EC 2.7.4.12, 2.7.4.13, 2.7.4.9), encoded by CP036346_1_34 or CP036346_1_774.
- ATP + dGDP <=> ADP + dGTP in the cytosol. ATP:dGDP phosphotransferase (EC 2.7.4.6), no gene assigned.
- H+ + ATP + dTMP <=> ADP + dTDP in the cytosol. ATP:dTMP phosphotransferase (EC 2.7.4.12, 2.7.4.13, 2.7.4.9), encoded by CP036346_1_34.
- ATP + dTDP <=> ADP + TTP in the cytosol. ATP:dTDP phosphotransferase (EC 2.7.4.6), no gene assigned.
- H+ + ATP + dUMP <=> ADP + dUDP in the cytosol. ATP:dUMP phosphotransferase (EC 2.7.4.12, 2.7.4.13, 2.7.4.9), encoded by CP036346_1_34.
- ATP + dUDP <=> ADP + dUTP in the cytosol. ATP:dUDP phosphotransferase (EC 2.7.4.6), no gene assigned.
- ATP + dIDP <=> ADP + dITP in the cytosol. ATP:dIDP phosphotransferase (EC 2.7.4.6), no gene assigned.
- ATP + Deoxynucleoside phosphate <=> ADP + Deoxynucleoside diphosphate in the cytosol. ATP:deoxynucleoside-phosphate phosphotransferase (EC 2.7.4.12, 2.7.4.13, 2.7.4.9), encoded by CP036346_1_34 or CP036346_1_969.